Carnitine shuttle (cytosolic) in Homo sapiens
Subsystem of Generic genome-scale metabolic model of Homo sapiens (QuantitativeBiology/ai-hackathon-humangem), a genome-scale metabolic model of Homo sapiens. It holds 57 reactions and 3 genes.

reaction | equation | compartment | EC | gene rule | PMID
MAR02591: Acetyl-CoA:carnitine O-acetyltransferase | CoA + O-acetylcarnitine <=> acetyl-CoA + L-carnitine | cytosol | 2.3.1.21 | CPT1A or CPT1C or CPT1B | 14598172, 2351134, 6361812, 8132483
MAR00159: carnitine O-palmitoyltransferase (butyryl-CoA) | butyryl-CoA + L-carnitine <=> CoA + O-butanoylcarnitine | cytosol | 2.3.1.21 | CPT1A or CPT1C or CPT1B | 12133002, 4475632, 5810070
MAR02594: carnitine O-palmitoyltransferase (O-propanoylcarnitine) | CoA + O-propanoylcarnitine <=> L-carnitine + propanoyl-CoA | cytosol | 2.3.1.21 | CPT1A or CPT1C or CPT1B | 12133002, 4475632, 5810070
MAR02599: palmitoyl-CoA:L-carnitine O-palmitoyltransferase | CoA + malonyl-carnitine <=> L-carnitine + malonyl-CoA | cytosol | 2.3.1.21 | CPT1A or CPT1C or CPT1B | 1735445, 1988962, 2355017, 6361812, 7892212
MAR02602: carnitine O-palmitoyltransferase (dodecanoylcarnitine) | CoA + dodecanoylcarnitine <=> lauroyl-CoA + L-carnitine | cytosol | 2.3.1.21 | CPT1A or CPT1C or CPT1B | 12828998, 9498103, 3955080
MAR02605: carnitine O-palmitoyltransferase (tridecanoylcarnitine) | CoA + tridecanoylcarnitine <=> L-carnitine + tridecanoyl-CoA | cytosol | 2.3.1.21 | CPT1A or CPT1C or CPT1B | -
MAR02608: carnitine O-palmitoyltransferase (tetradecanoylcarnitine) | CoA + tetradecanoylcarnitine <=> L-carnitine + myristoyl-CoA | cytosol | 2.3.1.21 | CPT1A or CPT1C or CPT1B | -
MAR02611: carnitine O-palmitoyltransferase ((9E)-tetradecenoyl-CoA) | (9E)-tetradecenoyl-CoA + L-carnitine <=> CoA + tetradecenoylcarnitine(5) | cytosol | 2.3.1.21 | CPT1A or CPT1C or CPT1B | -
MAR02614: carnitine O-palmitoyltransferase ((7Z)-tetradecenoyl-CoA) | (7Z)-tetradecenoyl-CoA + L-carnitine <=> CoA + tetradecenoylcarnitine(7) | cytosol | 2.3.1.21 | CPT1A or CPT1C or CPT1B | -
MAR02620: carnitine O-palmitoyltransferase (5-tetradecenoyl-CoA) | 5-tetradecenoyl-CoA + L-carnitine <=> CoA + tetradecenoylcarnitine(9) | cytosol | 2.3.1.21 | CPT1A or CPT1C or CPT1B | -
MAR02623: carnitine O-palmitoyltransferase (pentadecanoylcarnitine) | CoA + pentadecanoylcarnitine <=> L-carnitine + pentadecanoyl-CoA | cytosol | 2.3.1.21 | CPT1A or CPT1C or CPT1B | -
MAR02626: palmitoyl-CoA:L-carnitine O-palmitoyltransferase | CoA + L-palmitoylcarnitine <=> L-carnitine + palmitoyl-CoA | cytosol | 2.3.1.21 | CPT1A or CPT1C or CPT1B | 1735445, 1988962, 2355017, 6361812, 7892212, 14517221, 9691089, 11790793, 14711372, 11356169, 9344464
MAR02633: carnitine O-palmitoyltransferase (7-hexadecenoyl-CoA) | 7-hexadecenoyl-CoA + L-carnitine <=> CoA + hexadecenoylcarnitine(9) | cytosol | 2.3.1.21 | CPT1A or CPT1C or CPT1B | -
MAR02636: palmitoyl-CoA:L-carnitine O-palmitoyltransferase | CoA + palmitoleoyl-carnitine <=> L-carnitine + palmitoleoyl-CoA | cytosol | 2.3.1.21 | CPT1A or CPT1C or CPT1B | 1735445, 1988962, 2355017, 6361812, 7892212
MAR02642: carnitine O-palmitoyltransferase (heptadecanoylcarnitine) | CoA + heptadecanoylcarnitine <=> heptadecanoyl-CoA + L-carnitine | cytosol | 2.3.1.21 | CPT1A or CPT1C or CPT1B | -
MAR02648: carnitine O-palmitoyltransferase ((10Z)-heptadecenoyl-CoA) | (10Z)-heptadecenoyl-CoA + L-carnitine <=> CoA + heptadecenoylcarnitine(7) | cytosol | 2.3.1.21 | CPT1A or CPT1C or CPT1B | -
MAR02651: carnitine O-palmitoyltransferase (9-heptadecenoyl-CoA) | 9-heptadecenoyl-CoA + L-carnitine <=> CoA + heptadecenoylcarnitine(8) | cytosol | 2.3.1.21 | CPT1A or CPT1C or CPT1B | -
MAR02654: carnitine O-palmitoyltransferase (stearoylcarnitine) | CoA + stearoylcarnitine <=> L-carnitine + stearoyl-CoA | cytosol | 2.3.1.21 | CPT1A or CPT1C or CPT1B | -
MAR02657: carnitine O-palmitoyltransferase ((13Z)-octadecenoyl-CoA) | (13Z)-octadecenoyl-CoA + L-carnitine <=> CoA + octadecenoylcarnitine(5) | cytosol | 2.3.1.21 | CPT1A or CPT1C or CPT1B | -
MAR02660: carnitine O-palmitoyltransferase (octadecenoylcarnitine(7)) | CoA + (11Z)-octadecenoylcarnitine <=> cis-vaccenoyl-CoA + L-carnitine | cytosol | 2.3.1.21 | CPT1A or CPT1C or CPT1B | -
MAR02663: carnitine O-palmitoyltransferase (L-oleoylcarnitine) | CoA + L-oleoylcarnitine <=> L-carnitine + oleoyl-CoA | cytosol | 2.3.1.21 | CPT1A or CPT1C or CPT1B | 1735445, 1988962, 2355017, 6361812, 7892212
MAR02666: carnitine O-palmitoyltransferase ((9E)-octadecenoyl-CoA) | (9E)-octadecenoyl-CoA + L-carnitine <=> (9E)-octadecenoylcarnitine + CoA | cytosol | 2.3.1.21 | CPT1A or CPT1C or CPT1B | -
MAR02669: carnitine O-palmitoyltransferase ((7Z)-octadecenoyl-CoA) | (7Z)-octadecenoyl-CoA + L-carnitine <=> CoA + (7Z)-octadecenoylcarnitine | cytosol | 2.3.1.21 | CPT1A or CPT1C or CPT1B | -
MAR02672: carnitine O-palmitoyltransferase ((6Z,9Z)-octadecadienoyl-CoA) | (6Z,9Z)-octadecadienoyl-CoA + L-carnitine <=> (6Z,9Z)-octadecadienoylcarnitine + CoA | cytosol | 2.3.1.21 | CPT1A or CPT1C or CPT1B | -
MAR02675: carnitine O-palmitoyltransferase (nonadecanoylcarnitine) | CoA + nonadecanoylcarnitine <=> L-carnitine + nonadecanoyl-CoA | cytosol | 2.3.1.21 | CPT1A or CPT1C or CPT1B | -
MAR02678: carnitine O-palmitoyltransferase (eicosanoylcarnitine) | CoA + eicosanoylcarnitine <=> eicosanoyl-CoA + L-carnitine | cytosol | 2.3.1.21 | CPT1A or CPT1C or CPT1B | -
MAR02681: carnitine O-palmitoyltransferase ((13Z)-eicosenoyl-CoA) | (13Z)-eicosenoyl-CoA + L-carnitine <=> CoA + eicosenoylcarnitine(7) | cytosol | 2.3.1.21 | CPT1A or CPT1C or CPT1B | -
MAR02684: carnitine O-palmitoyltransferase ((11Z)-eicosenoyl-CoA) | (11Z)-eicosenoyl-CoA + L-carnitine <=> CoA + eicosenoylcarnitine(9) | cytosol | 2.3.1.21 | CPT1A or CPT1C or CPT1B | -
MAR02687: carnitine O-palmitoyltransferase (9-eicosenoyl-CoA) | 9-eicosenoyl-CoA + L-carnitine <=> CoA + eicosenoylcarnitine(11) | cytosol | 2.3.1.21 | CPT1A or CPT1C or CPT1B | -
MAR02690: carnitine O-palmitoyltransferase ((8Z,11Z)-eicosadienoyl-CoA) | (8Z,11Z)-eicosadienoyl-CoA + L-carnitine <=> (8Z,11Z)-eicosadienoylcarnitine + CoA | cytosol | 2.3.1.21 | CPT1A or CPT1C or CPT1B | -
MAR02693: carnitine O-palmitoyltransferase ((5Z,8Z,11Z)-eicosatrienoyl-CoA) | (5Z,8Z,11Z)-eicosatrienoyl-CoA + L-carnitine <=> (5Z,8Z,11Z)-eicosatrienoylcarnitine + CoA | cytosol | 2.3.1.21 | CPT1A or CPT1C or CPT1B | -
MAR02699: carnitine O-palmitoyltransferase (heneicosanoylcarnitine) | CoA + heneicosanoylcarnitine <=> heneicosanoyl-CoA + L-carnitine | cytosol | 2.3.1.21 | CPT1A or CPT1C or CPT1B | -
MAR02702: carnitine O-palmitoyltransferase (docosanoylcarnitine) | CoA + docosanoylcarnitine <=> docosanoyl-CoA + L-carnitine | cytosol | 2.3.1.21 | CPT1A or CPT1C or CPT1B | -
MAR02705: carnitine O-palmitoyltransferase ((13Z)-docosenoyl-CoA) | (13Z)-docosenoyl-CoA + L-carnitine <=> CoA + docosenoylcarnitine | cytosol | 2.3.1.21 | CPT1A or CPT1C or CPT1B | -
MAR02708: carnitine O-palmitoyltransferase ((11Z)-docosenoyl-CoA) | (11Z)-docosenoyl-CoA + L-carnitine <=> CoA + docosenoylcarnitine(11) | cytosol | 2.3.1.21 | CPT1A or CPT1C or CPT1B | -
MAR02711: carnitine O-palmitoyltransferase (octadecatrienoylcarnitine) | CoA + octadecatrienoylcarnitine <=> L-carnitine + linolenoyl-CoA | cytosol | 2.3.1.21 | CPT1A or CPT1C or CPT1B | -
MAR02714: carnitine O-palmitoyltransferase ((6Z,9Z,12Z,15Z)-octadecatetraenoyl-CoA) | (6Z,9Z,12Z,15Z)-octadecatetraenoyl-CoA + L-carnitine <=> (6Z,9Z,12Z,15Z)-octadecatetraenoylcarnitine + CoA | cytosol | 2.3.1.21 | CPT1A or CPT1C or CPT1B | -
MAR02717: carnitine O-palmitoyltransferase ((8Z,11Z,14Z,17Z)-eicosatetraenoyl-CoA) | (8Z,11Z,14Z,17Z)-eicosatetraenoyl-CoA + L-carnitine <=> (8Z,11Z,14Z,17Z)-eicosatetraenoylcarnitine + CoA | cytosol | 2.3.1.21 | CPT1A or CPT1C or CPT1B | -
MAR02720: carnitine O-palmitoyltransferase ((5Z,8Z,11Z,14Z,17Z)-eicosapentaenoyl-CoA) | (5Z,8Z,11Z,14Z,17Z)-eicosapentaenoyl-CoA + L-carnitine <=> (5Z,8Z,11Z,14Z,17Z)-eicosapentaenoylcarnitine + CoA | cytosol | 2.3.1.21 | CPT1A or CPT1C or CPT1B | -
MAR02726: carnitine O-palmitoyltransferase ((7Z,10Z,13Z,16Z,19Z)-docosapentaenoyl-CoA) | (7Z,10Z,13Z,16Z,19Z)-docosapentaenoyl-CoA + L-carnitine <=> (7Z,10Z,13Z,16Z,19Z)-docosapentaenoylcarnitine + CoA | cytosol | 2.3.1.21 | CPT1A or CPT1C or CPT1B | -
MAR02730: carnitine O-palmitoyltransferase ((4Z,7Z,10Z,13Z,16Z,19Z)-docosahexaenoyl-CoA) | (4Z,7Z,10Z,13Z,16Z,19Z)-docosahexaenoyl-CoA + L-carnitine <=> CoA + docosahexaenoylcarnitine | cytosol | 2.3.1.21 | CPT1A or CPT1C or CPT1B | -
MAR02733: carnitine O-palmitoyltransferase ((11Z,14Z,17Z)-eicosatrienoyl-CoA) | (11Z,14Z,17Z)-eicosatrienoyl-CoA + L-carnitine <=> (11Z,14Z,17Z)-eicosatrienoylcarnitine + CoA | cytosol | 2.3.1.21 | CPT1A or CPT1C or CPT1B | -
MAR02736: carnitine O-palmitoyltransferase (13,16,19-docosatrienoyl-CoA) | 13,16,19-docosatrienoyl-CoA + L-carnitine <=> 13,16,19-docosatrienoylcarnitine + CoA | cytosol | 2.3.1.21 | CPT1A or CPT1C or CPT1B | -
MAR02739: carnitine O-palmitoyltransferase (10,13,16,19-docosatetraenoyl-CoA) | 10,13,16,19-docosatetraenoyl-CoA + L-carnitine <=> 10,13,16,19-docosatetraenoylcarnitine + CoA | cytosol | 2.3.1.21 | CPT1A or CPT1C or CPT1B | -
MAR02742: palmitoyl-CoA:L-carnitine O-palmitoyltransferase | CoA + linoleic-carnitine <=> L-carnitine + linoleoyl-CoA | cytosol | 2.3.1.21 | CPT1A or CPT1C or CPT1B | 1735445, 1988962, 2355017, 6361812, 7892212
MAR02746: carnitine O-palmitoyltransferase (gamma-linolenoylcarnitine) | CoA + gamma-linolenoylcarnitine <=> gamma-linolenoyl-CoA + L-carnitine | cytosol | 2.3.1.21 | CPT1A or CPT1C or CPT1B | -
MAR02752: carnitine O-palmitoyltransferase (eicosatrienoylcarnitine) | CoA + eicosatrienoylcarnitine <=> dihomo-gamma-linolenoyl-CoA + L-carnitine | cytosol | 2.3.1.21 | CPT1A or CPT1C or CPT1B | -
MAR02755: palmitoyl-CoA:L-carnitine O-palmitoyltransferase | arachidonyl-carnitine + CoA <=> arachidonoyl-CoA + L-carnitine | cytosol | 2.3.1.21 | CPT1A or CPT1C or CPT1B | 1735445, 1988962, 2355017, 6361812, 7892212
MAR02759: carnitine O-palmitoyltransferase ((7Z,10Z,13Z,16Z)-docosatetraenoyl-CoA) | (7Z,10Z,13Z,16Z)-docosatetraenoyl-CoA + L-carnitine <=> CoA + docosatetraenoylcarnitine | cytosol | 2.3.1.21 | CPT1A or CPT1C or CPT1B | -
MAR02762: carnitine O-palmitoyltransferase ((4Z,7Z,10Z,13Z,16Z)-docosapentaenoyl-CoA) | (4Z,7Z,10Z,13Z,16Z)-docosapentaenoyl-CoA + L-carnitine <=> (4Z,7Z,10Z,13Z,16Z)-docosapentaenoylcarnitine + CoA | cytosol | 2.3.1.21 | CPT1A or CPT1C or CPT1B | -
MAR02768: carnitine O-palmitoyltransferase ((11Z,14Z)-eicosadienoyl-CoA) | (11Z,14Z)-eicosadienoyl-CoA + L-carnitine <=> CoA + eicosadienoylcarnitine | cytosol | 2.3.1.21 | CPT1A or CPT1B | -
MAR02771: carnitine O-palmitoyltransferase ((13Z,16Z)-docosadienoyl-CoA) | (13Z,16Z)-docosadienoyl-CoA + L-carnitine <=> (13Z,16Z)-docosadienoylcarnitine + CoA + H+ | cytosol | 2.3.1.21 | CPT1A or CPT1C or CPT1B | -
MAR02774: carnitine O-palmitoyltransferase (10,13,16-docosatrienoyl-CoA) | 10,13,16-docosatrienoyl-CoA + L-carnitine <=> 10,13,16-docosatrienoylcarnitine + CoA | cytosol | 2.3.1.21 | CPT1A or CPT1C or CPT1B | -
MAR02877: carnitine O-palmitoyltransferase (12,15,18,21-tetracosatetraenoyl-CoA) | 12,15,18,21-tetracosatetraenoyl-CoA + L-carnitine <=> 12,15,18,21-tetracosatetraenoylcarnitine + CoA | cytosol | 2.3.1.21 | CPT1A or CPT1C or CPT1B | -
MAR03032: Octanoyl-CoA:L-carnitine O-octanoyltransferase | CoA + L-octanoylcarnitine <=> L-carnitine + octanoyl-CoA | cytosol | 2.3.1.21 | CPT1A or CPT1C or CPT1B | 1735445, 1988962, 2355017, 6361812, 7892212
MAR03521: 4(R),8-dimethyl-nonanoyl-CoA to 4,8-dimethylnonanoylcarnitine conversion | 4(R),8-dimethyl-nonanoyl-CoA + L-carnitine <=> 4,8-dimethylnonanoylcarnitine + CoA | cytosol | - | - | -
MAR08419: 2(S),6-dimethyl-heptanoyl-CoA to 2,6-dimethylheptanoyl-carnitine conversion | 2(S),6-dimethyl-heptanoyl-CoA + L-carnitine <=> 2,6-dimethylheptanoyl-carnitine + CoA | cytosol | - | - | -